Arginine and proline metabolism in Lactiplantibacillus plantarum WCFS1
Subsystem of Model Exported from COBRA Toolbox (Aruldoss-Immanuel/Community_model), a genome-scale metabolic model of Lactiplantibacillus plantarum WCFS1. It holds 16 reactions and 13 genes.

reaction | equation | compartment | EC | gene rule | PMID
acetylornithine deacetylase | H2O + N2-Acetyl-L-ornithine → Acetate + L-Ornithine | cytoplasm | 3.5.1.16 | lp_0488 | -
ornithine carbamoyltransferase | L-Ornithine + Carbamoyl phosphate ⇌ H+ + Phosphate + L-Citrulline | cytoplasm | 2.1.3.3 | lp_0532 | -
ornithine transacetylase | L-Glutamate + N2-Acetyl-L-ornithine ⇌ N-Acetyl-L-glutamate + L-Ornithine | cytoplasm | 2.3.1.35 | lp_0529 | -
3-keto-L-gulonate 6-phosphate decarboxylase | ADP + N-Acetyl-L-glutamate → ATP + N-Acetyl-L-glutamyl 5-phosphate | cytoplasm | 2.7.2.8 | lp_0530 or lp_0488 | -
N-acetyl-g-glutamyl-phosphate reductase | Phosphate + NADP+ + N-Acetyl-L-glutamate 5-semialdehyde ⇌ H+ + NADPH + N-Acetyl-L-glutamyl 5-phosphate | cytoplasm | 1.2.1.38 | lp_0528 or lp_0487 | -
L ornithine carboxy lyase putrescine forming | H+ + L-Ornithine → CO2 + Putrescine | cytoplasm | 4.1.1.17 | lp_1713 | -
acetylornithine transaminase | 2-Oxoglutarate + N2-Acetyl-L-ornithine ⇌ L-Glutamate + N-Acetyl-L-glutamate 5-semialdehyde | cytoplasm | 2.6.1.11 | lp_0531 | -
glutamate 5-kinase | ATP + L-Glutamate → ADP + L-Glutamate 5-phosphate | cytoplasm | 2.7.2.11 | lp_0016 | -
glutamate-5-semialdehyde dehydrogenase | H+ + NADPH + L-Glutamate 5-phosphate → Phosphate + NADP+ + L-Glutamate 5-semialdehyde | cytoplasm | 1.2.1.41 | lp_0017 | -
L-glutamate 5-semialdehyde dehydratase (spontaneous) | L-Glutamate 5-semialdehyde ⇌ H2O + H+ + 1-Pyrroline-5-carboxylate | cytoplasm | - | - | -
1-pyrroline-5-carboxylate dehydrogenase | 2 H2O + NAD+ + 1-Pyrroline-5-carboxylate → H+ + NADH + L-Glutamate | cytoplasm | 1.5.1.12 | - | -
N-acetylglutamate synthase | L-Glutamate + Acetyl-CoA → CoA + H+ + N-Acetyl-L-glutamate | cytoplasm | 2.3.1.1 | lp_0529 | -
pyrroline-5-carboxylate reductase | 2 H+ + NADPH + 1-Pyrroline-5-carboxylate → NADP+ + L-Proline | cytoplasm | 1.5.1.2 | lp_0561 | -
L-Proline:NAD+ 5-oxidoreductase | 2 H+ + NADH + 1-Pyrroline-5-carboxylate → NAD+ + L-Proline | cytoplasm | 1.5.1.2 | lp_0561 | -
argininosuccinate lyase | N(omega)-(L-Arginino)succinate ⇌ Fumarate + L-Arginine | cytoplasm | 4.3.2.1 | lp_0776 | -
carbamoyl phosphate N2 acetyl L ornithine carbamoyltransferase | N2-Acetyl-L-ornithine + Carbamoyl phosphate → Diphosphate + accit | cytoplasm | 2.1.3.9 | lp_3538 | -

Genes: lp_0530, lp_0488, lp_0531, lp_0528, lp_0487, lp_0776, lp_0017, lp_0016, lp_0532, lp_0529, lp_0561, lp_3538, lp_1713